L-valine degradation II in Turicimonas muris
Subsystem of YL45 (AGStecher/OMM12-Resource), a genome-scale metabolic model of Turicimonas muris. It holds 4 reactions and 2 genes.

- NAD + Glycerol <=> H+ + NADH + D-Glyceraldehyde in the cytosol. Glycerol:NAD+ oxidoreductase (EC 1.1.1.21, 1.1.1.139), encoded by QQQ97131_1. KEGG R01036; MetaNetX MNXR95709.
- 2-Oxoglutarate + L-Leucine <=> L-Glutamate + 4MOP in the cytosol. L-Leucine:2-oxoglutarate aminotransferase (EC 2.6.1.42), encoded by QQQ97369_1. KEGG R01090; MetaNetX MNXR96229.
- 2-Oxoglutarate + L-Valine <=> L-Glutamate + 3-Methyl-2-oxobutanoate in the cytosol. L-Valine:2-oxoglutarate aminotransferase (EC 2.6.1.42), encoded by QQQ97369_1. KEGG R01214; MetaNetX MNXR96230.
- 2-Oxoglutarate + L-Isoleucine <=> L-Glutamate + 3MOP in the cytosol. L-Isoleucine:2-oxoglutarate aminotransferase (EC 2.6.1.42), encoded by QQQ97369_1. KEGG R02199; MetaNetX MNXR96228.